Thiamine metabolism in Bartonella vinsonii subsp. berkhoffii str. Winnie
Subsystem of KBase model GCF_000341385.1, a genome-scale metabolic model of Bartonella vinsonii subsp. berkhoffii str. Winnie. It holds 7 reactions and 6 genes.
The model file names no subsystems; reactions are grouped by the subsystem or pathway that their identifiers have in BiGG, VMH, KEGG or MetaCyc, so a group may be only a fragment of its pathway.

- ATP + Toxopyrimidine ⇌ ADP + H+ + 4-Amino-5-phosphomethyl-2-methylpyrimidine in the cytosol. ATP:4-amino-5-hydroxymethyl-2-methylpyrimidine 5-phosphotransferase (EC 2.7.1.49), encoded by BVWIN_RS08020 and BVWIN_RS02195. KEGG R03471.
- ATP + H+ + 4-Amino-5-phosphomethyl-2-methylpyrimidine ⇌ ADP + 4-Amino-2-methyl-5-diphosphomethylpyrimidine in the cytosol. ATP:4-amino-2-methyl-5-phosphomethylpyrimidine phosphotransferase (EC 2.7.4.7), encoded by BVWIN_RS08020 and BVWIN_RS02195. KEGG R04509.
- 4-Methyl-5--2-phosphoethyl-thiazole + 4-Amino-2-methyl-5-diphosphomethylpyrimidine ⇌ PPi + Thiamine phosphate in the cytosol. 2-methyl-4-amino-5-hydroxymethylpyrimidine-diphosphate:4-methyl-5-(2-phosphoethyl)-thiazole 2-methyl-4-aminopyridine-5-methenyltransferase (EC 2.5.1.3), encoded by BVWIN_RS02200. KEGG R03223.
- ATP + H+ + Thiamine phosphate → ADP + TPP in the cytosol. ATP:thiamin-phosphate phosphotransferase (EC 2.7.4.16), no gene assigned. KEGG R00617.
- ATP + Thiamin ⇌ AMP + TPP + H+ in the cytosol. ATP:thiamine diphosphotransferase (EC 2.7.6.2), encoded by BVWIN_RS07420. KEGG R00619.
- Glycine → 3 H+ + Iminoglycine in the cytosol. glycine oxidase (EC 1.4.3.19), encoded by BVWIN_RS02215. KEGG R07463.
- Pyruvate + H+ + Glyceraldehyde3-phosphate → CO2 + 1-deoxy-D-xylulose5-phosphate in the cytosol. 1-Deoxy-D-xylulose-5-phosphate pyruvate-lyase (carboxylating) (EC 2.2.1.7), encoded by BVWIN_RS01705. KEGG R05636.